purine deoxyribonucleosides salvage in an organism or community that the file does not name
Subsystem of bin_140 (David-Lee86/min-com-choc), a genome-scale metabolic model of an organism or community that the file does not name. It holds 6 reactions and 2 genes.

1. deoxynucleoside kinase
   2'-deoxyguanosine + ATP => H+ + dGMP + ADP  (cytosol)
   Genes: bin_140_contig33_8689_9279_+

2. ATP:(d)GMP phosphotransferase
   ATP + dGMP <=> ADP + dGDP  (cytosol)

3. ATP:nucleoside-diphosphate phosphatransferase
   ATP + dGDP => ADP + dGTP  (cytosol)
   Genes: bin_140_contig70_46169_46660_+

4. deoxynucleoside kinase
   2'-deoxyadenosine + ATP => H+ + dAMP + ADP  (cytosol)
   Genes: bin_140_contig33_8689_9279_+

5. ATP:AMP phosphotransferase
   ATP + dAMP => ADP + dADP  (cytosol)

6. ATP:nucleoside-diphosphate phosphatransferase
   ATP + dADP => ADP + dATP  (cytosol)
   Genes: bin_140_contig70_46169_46660_+